AGORA2 Escherichia coli P0305260 7: Transport, periplasmatic (part 2 of 6)
Organism: Escherichia coli P0305260 7
1147 reactions.

- L-alanyl-L-aspartate [extracellular space] ⇌ L-alanyl-L-aspartate [periplasm]. L-alanyl-L-aspartate diffusion extracellular to periplasm, no gene assigned.
- L-alanyl-L-aspartate [periplasm] + ATP [cytosol] + H2O [cytosol] → ADP [cytosol] + L-alanyl-L-aspartate [cytosol] + H+ [cytosol] + phosphate [cytosol]. L-alanyl-L-aspartate transport via ABC system, periplasmatic, no gene assigned.
- L-alanyl-L-glutamine [extracellular space] ⇌ L-alanyl-L-glutamine [periplasm]. L-alanyl-L-glutamine diffusion extracellular to periplasm, no gene assigned.
- L-alanyl-L-glutamine [periplasm] + ATP [cytosol] + H2O [cytosol] → ADP [cytosol] + L-alanyl-L-glutamine [cytosol] + H+ [cytosol] + phosphate [cytosol]. L-alanyl-L-glutamine transport via ABC system, periplasmatic, no gene assigned.
- L-alanyl-L-glutamate [extracellular space] ⇌ L-alanyl-L-glutamate [periplasm]. L-alanyl-L-glutamate diffusion extracellular to periplasm, no gene assigned.
- L-alanyl-L-glutamate [periplasm] + ATP [cytosol] + H2O [cytosol] → ADP [cytosol] + L-alanyl-L-glutamate [cytosol] + H+ [cytosol] + phosphate [cytosol]. L-alanyl-L-glutamate transport via ABC system, periplasmatic, no gene assigned.
- L-alanylglycine [extracellular space] ⇌ L-alanylglycine [periplasm]. L-alanylglycine diffusion extracellular to periplasm, no gene assigned.
- L-alanylglycine [periplasm] + ATP [cytosol] + H2O [cytosol] → ADP [cytosol] + L-alanylglycine [cytosol] + H+ [cytosol] + phosphate [cytosol]. L-alanylglycine transport via ABC system, periplasmatic, no gene assigned.
- L-alanyl-L-histidine [extracellular space] ⇌ L-alanyl-L-histidine [periplasm]. L-alanyl-L-histidine diffusion extracellular to periplasm, no gene assigned.
- L-alanyl-L-histidine [periplasm] + ATP [cytosol] + H2O [cytosol] → ADP [cytosol] + L-alanyl-L-histidine [cytosol] + H+ [cytosol] + phosphate [cytosol]. L-alanyl-L-histidine transport via ABC system, periplasmatic, no gene assigned.
- L-alanyl-L-leucine [extracellular space] ⇌ L-alanyl-L-leucine [periplasm]. L-alanyl-L-leucine diffusion extracellular to periplasm, no gene assigned.
- L-alanyl-L-leucine [periplasm] + ATP [cytosol] + H2O [cytosol] → ADP [cytosol] + L-alanyl-L-leucine [cytosol] + H+ [cytosol] + phosphate [cytosol]. L-alanyl-L-leucine transport via ABC system, periplasmatic, no gene assigned.
- L-alanyl-L-threonine [extracellular space] ⇌ L-alanyl-L-threonine [periplasm]. L-alanyl-L-threonine diffusion extracellular to periplasm, no gene assigned.
- L-alanyl-L-threonine [periplasm] + ATP [cytosol] + H2O [cytosol] → ADP [cytosol] + L-alanyl-L-threonine [cytosol] + H+ [cytosol] + phosphate [cytosol]. L-alanyl-L-threonine transport via ABC system, periplasmatic, no gene assigned.
- D-alanine [extracellular space] ⇌ D-alanine [periplasm]. D-alanine diffusion extracellular to periplasm, no gene assigned.
- D-alanine [periplasm] + H+ [periplasm] ⇌ D-alanine [cytosol] + H+ [cytosol]. D-Alanine Transport via Proton Symport, periplasmatic, no gene assigned.
- L-alanine [extracellular space] ⇌ L-alanine [periplasm]. L-alanine diffusion extracellular to periplasm, no gene assigned.
- L-alanine [periplasm] ⇌ L-alanine [cytosol]. Transport of Alanine via Pat4, periplasmatic, no gene assigned.
- L-alanine [periplasm] + H+ [periplasm] → L-alanine [cytosol] + H+ [cytosol]. L-alanine transport in via proton symport, periplasmatic, no gene assigned.
- Allantoin [extracellular space] ⇌ Allantoin [periplasm]. Allantoin diffusion extracellular to periplasm, no gene assigned.
- Allantoin [periplasm] + H+ [periplasm] ⇌ Allantoin [cytosol] + H+ [cytosol]. Allatoin transport in via proton symport, periplasmatic, no gene assigned.
- 4-Hydroxyalprazolam Glucuronide [extracellular space] ⇌ 4-Hydroxyalprazolam Glucuronide [periplasm]. 4-Hydroxyalprazolam Glucuronide diffusion extracellular to periplasm, no gene assigned.
- 4-Hydroxyalprazolam Glucuronide [periplasm] + H+ [periplasm] → 4-Hydroxyalprazolam Glucuronide [cytosol] + H+ [cytosol]. Glucuronate transport in via proton symport 4-Hydroxyalprazolam Glucuronide, periplasmatic, no gene assigned.
- 4-Hydroxyalprazolam [cytosol] → 4-Hydroxyalprazolam [periplasm]. beta-glucuronidase reaction product export 4-Hydroxyalprazolam, periplasmatic, no gene assigned.
- 4-Hydroxyalprazolam [extracellular space] ⇌ 4-Hydroxyalprazolam [periplasm]. 4-Hydroxyalprazolam diffusion extracellular to periplasm, no gene assigned.
- Alpha-Hydroxyalprazolam Glucuronide [extracellular space] ⇌ Alpha-Hydroxyalprazolam Glucuronide [periplasm]. Alpha-Hydroxyalprazolam Glucuronide diffusion extracellular to periplasm, no gene assigned.
- Alpha-Hydroxyalprazolam Glucuronide [periplasm] + H+ [periplasm] → Alpha-Hydroxyalprazolam Glucuronide [cytosol] + H+ [cytosol]. Glucuronate transport in via proton symport Alpha-Hydroxyalprazolam Glucuronide, periplasmatic, no gene assigned.
- Alpha-Hydroxyalprazolam [cytosol] → Alpha-Hydroxyalprazolam [periplasm]. beta-glucuronidase reaction product export Alpha-Hydroxyalprazolam, periplasmatic, no gene assigned.
- Alpha-Hydroxyalprazolam [extracellular space] ⇌ Alpha-Hydroxyalprazolam [periplasm]. Alpha-Hydroxyalprazolam diffusion extracellular to periplasm, no gene assigned.
- Desmethylalfentanil Glucuronide (AM14 Glucuronide) [extracellular space] ⇌ Desmethylalfentanil Glucuronide (AM14 Glucuronide) [periplasm]. Desmethylalfentanil Glucuronide (AM14 Glucuronide) diffusion extracellular to periplasm, no gene assigned.
- Desmethylalfentanil Glucuronide (AM14 Glucuronide) [periplasm] + H+ [periplasm] → Desmethylalfentanil Glucuronide (AM14 Glucuronide) [cytosol] + H+ [cytosol]. Glucuronate transport in via proton symport Desmethylalfentanil Glucuronide (AM14 Glucuronide), periplasmatic, no gene assigned.
- Desmethylalfentanil (AM14) [cytosol] → Desmethylalfentanil (AM14) [periplasm]. beta-glucuronidase reaction product export Desmethylalfentanil (AM14), periplasmatic, no gene assigned.
- Desmethylalfentanil (AM14) [extracellular space] ⇌ Desmethylalfentanil (AM14) [periplasm]. Desmethylalfentanil (AM14) diffusion extracellular to periplasm, no gene assigned.
- AM1c (cyclosporine) [cytosol] → AM1c (cyclosporine) [periplasm]. beta-glucuronidase reaction product export AM1c (cyclosporine), periplasmatic, no gene assigned.
- AM1c (cyclosporine) [extracellular space] ⇌ AM1c (cyclosporine) [periplasm]. AM1c (cyclosporine) diffusion extracellular to periplasm, no gene assigned.
- AM1c-glucuronide (cyclosporine) [extracellular space] ⇌ AM1c-glucuronide (cyclosporine) [periplasm]. AM1c-glucuronide (cyclosporine) diffusion extracellular to periplasm, no gene assigned.
- AM1c-glucuronide (cyclosporine) [periplasm] + H+ [periplasm] → AM1c-glucuronide (cyclosporine) [cytosol] + H+ [cytosol]. Glucuronate transport in via proton symport AM1c-glucuronide (cyclosporine), periplasmatic, no gene assigned.
- N-(4-Hydroxyphenyl)Propanamide Glucuronide (AM5 Glucuronide) [extracellular space] ⇌ N-(4-Hydroxyphenyl)Propanamide Glucuronide (AM5 Glucuronide) [periplasm]. N-(4-Hydroxyphenyl)Propanamide Glucuronide (AM5 Glucuronide) diffusion extracellular to periplasm, no gene assigned.
- N-(4-Hydroxyphenyl)Propanamide Glucuronide (AM5 Glucuronide) [periplasm] + H+ [periplasm] → N-(4-Hydroxyphenyl)Propanamide Glucuronide (AM5 Glucuronide) [cytosol] + H+ [cytosol]. Glucuronate transport in via proton symport N-(4-Hydroxyphenyl)Propanamide Glucuronide (AM5 Glucuronide), periplasmatic, no gene assigned.
- N-(4-Hydroxyphenyl)Propanamide (AM5) [cytosol] → N-(4-Hydroxyphenyl)Propanamide (AM5) [periplasm]. beta-glucuronidase reaction product export N-(4-Hydroxyphenyl)Propanamide (AM5), periplasmatic, no gene assigned.
- N-(4-Hydroxyphenyl)Propanamide (AM5) [extracellular space] ⇌ N-(4-Hydroxyphenyl)Propanamide (AM5) [periplasm]. N-(4-Hydroxyphenyl)Propanamide (AM5) diffusion extracellular to periplasm, no gene assigned.
- Desmethylnoralfentanil Glucuronide (AM6 Glucuronide) [extracellular space] ⇌ Desmethylnoralfentanil Glucuronide (AM6 Glucuronide) [periplasm]. Desmethylnoralfentanil Glucuronide (AM6 Glucuronide) diffusion extracellular to periplasm, no gene assigned.
- Desmethylnoralfentanil Glucuronide (AM6 Glucuronide) [periplasm] + H+ [periplasm] → Desmethylnoralfentanil Glucuronide (AM6 Glucuronide) [cytosol] + H+ [cytosol]. Glucuronate transport in via proton symport Desmethylnoralfentanil Glucuronide (AM6 Glucuronide), periplasmatic, no gene assigned.
- Desmethylnoralfentanil (AM6) [cytosol] → Desmethylnoralfentanil (AM6) [periplasm]. beta-glucuronidase reaction product export Desmethylnoralfentanil (AM6), periplasmatic, no gene assigned.
- Desmethylnoralfentanil (AM6) [extracellular space] ⇌ Desmethylnoralfentanil (AM6) [periplasm]. Desmethylnoralfentanil (AM6) diffusion extracellular to periplasm, no gene assigned.
- Carboxylamiodarone Glucuronide (M19) [extracellular space] ⇌ Carboxylamiodarone Glucuronide (M19) [periplasm]. Carboxylamiodarone Glucuronide (M19) diffusion extracellular to periplasm, no gene assigned.
- Carboxylamiodarone Glucuronide (M19) [periplasm] + H+ [periplasm] → Carboxylamiodarone Glucuronide (M19) [cytosol] + H+ [cytosol]. Glucuronate transport in via proton symport Carboxylamiodarone Glucuronide (M19), periplasmatic, no gene assigned.
- Carboxylamiodarone (M12) [cytosol] → Carboxylamiodarone (M12) [periplasm]. beta-glucuronidase reaction product export Carboxylamiodarone (M12), periplasmatic, no gene assigned.
- Carboxylamiodarone (M12) [extracellular space] ⇌ Carboxylamiodarone (M12) [periplasm]. Carboxylamiodarone (M12) diffusion extracellular to periplasm, no gene assigned.
- Amiodarone Glucuronide (M16) [extracellular space] ⇌ Amiodarone Glucuronide (M16) [periplasm]. Amiodarone Glucuronide (M16) diffusion extracellular to periplasm, no gene assigned.
- Amiodarone Glucuronide (M16) [periplasm] + H+ [periplasm] → Amiodarone Glucuronide (M16) [cytosol] + H+ [cytosol]. Glucuronate transport in via proton symport Amiodarone Glucuronide (M16), periplasmatic, no gene assigned.
- Amiodarone [cytosol] → Amiodarone [periplasm]. beta-glucuronidase reaction product export Amiodarone, periplasmatic, no gene assigned.
- Amiodarone [extracellular space] ⇌ Amiodarone [periplasm]. Amiodarone diffusion extracellular to periplasm, no gene assigned.
- Amantadine M6 Glucuronide [extracellular space] ⇌ Amantadine M6 Glucuronide [periplasm]. Amantadine M6 Glucuronide diffusion extracellular to periplasm, no gene assigned.
- Amantadine M6 Glucuronide [periplasm] + H+ [periplasm] → Amantadine M6 Glucuronide [cytosol] + H+ [cytosol]. Glucuronate transport in via proton symport Amantadine M6 Glucuronide, periplasmatic, no gene assigned.
- Oxidation Product Of M3 M6 [cytosol] → Oxidation Product Of M3 M6 [periplasm]. beta-glucuronidase reaction product export Oxidation Product Of M3 M6, periplasmatic, no gene assigned.
- Oxidation Product Of M3 M6 [extracellular space] ⇌ Oxidation Product Of M3 M6 [periplasm]. Oxidation Product Of M3 M6 diffusion extracellular to periplasm, no gene assigned.
- 4-Aminobenzoylglycine Glucuronide [extracellular space] ⇌ 4-Aminobenzoylglycine Glucuronide [periplasm]. 4-Aminobenzoylglycine Glucuronide diffusion extracellular to periplasm, no gene assigned.
- 4-Aminobenzoylglycine Glucuronide [periplasm] + H+ [periplasm] → 4-Aminobenzoylglycine Glucuronide [cytosol] + H+ [cytosol]. Glucuronate transport in via proton symport 4-Aminobenzoylglycine Glucuronide, periplasmatic, no gene assigned.
- 4-Aminobenzoylglycine [cytosol] → 4-Aminobenzoylglycine [periplasm]. beta-glucuronidase reaction product export 4-Aminobenzoylglycine, periplasmatic, no gene assigned.
- 4-Aminobenzoylglycine [extracellular space] ⇌ 4-Aminobenzoylglycine [periplasm]. 4-Aminobenzoylglycine diffusion extracellular to periplasm, no gene assigned.
- 7-Amino Nitrozepam [extracellular space] ⇌ 7-Amino Nitrozepam [periplasm]. 7-Amino Nitrozepam diffusion extracellular to periplasm, no gene assigned.
- L-arabinose [extracellular space] ⇌ L-arabinose [periplasm]. L-arabinose diffusion extracellular to periplasm, no gene assigned.
- L-arabinose [periplasm] + ATP [cytosol] + H2O [cytosol] → ADP [cytosol] + L-arabinose [cytosol] + H+ [cytosol] + phosphate [cytosol]. L-arabinose transport via ABC system, periplasmatic (EC 3.6.3.17), no gene assigned.
- Arbutin [extracellular space] ⇌ Arbutin [periplasm]. Arbutin diffusion extracellular to periplasm, no gene assigned.
- Arbutin [periplasm] + Phosphoenolpyruvate [cytosol] → Arbutin 6-phosphate [cytosol] + Pyruvate [cytosol]. arbutin transport via PEP:Pyr PTS, periplasmatic, no gene assigned.
- L-arginine [extracellular space] ⇌ L-arginine [periplasm]. L-arginine diffusion extracellular to periplasm, no gene assigned.
- L-arginine [periplasm] + Ornithine [cytosol] ⇌ L-arginine [cytosol] + Ornithine [periplasm]. Y+Lat2 Utilized Transport, periplasmatic, no gene assigned.
- ATP [cytosol] + H2O [cytosol] + Ornithine [periplasm] → ADP [cytosol] + H+ [cytosol] + Ornithine [cytosol] + phosphate [cytosol]. ornithine transport via ABC system, periplasmatic (EC 3.6.3.21), no gene assigned.
- Ornithine [cytosol] + Putrescine [periplasm] ⇌ Ornithine [periplasm] + Putrescine [cytosol]. putrescine/ornithine antiporter, periplasmatic, no gene assigned.
- Ornithine [extracellular space] ⇌ Ornithine [periplasm]. Ornithine diffusion extracellular to periplasm, no gene assigned.
- Putrescine [cytosol] → Putrescine [periplasm]. putrescine excretion (cytosol to extracellular), periplasmatic, no gene assigned.
- ATP [cytosol] + H2O [cytosol] + Putrescine [periplasm] → ADP [cytosol] + H+ [cytosol] + phosphate [cytosol] + Putrescine [cytosol]. Putrescine-ABC transport, periplasmatic (EC 3.6.3.31), no gene assigned.
- H+ [periplasm] + Putrescine [periplasm] → H+ [cytosol] + Putrescine [cytosol]. putrescine transport in via proton symport, periplasmatic, no gene assigned.
- Putrescine [extracellular space] ⇌ Putrescine [periplasm]. Putrescine diffusion extracellular to periplasm, no gene assigned.
- L-asparagine [extracellular space] ⇌ L-asparagine [periplasm]. L-asparagine diffusion extracellular to periplasm, no gene assigned.
- L-asparagine [periplasm] + H+ [periplasm] ⇌ L-asparagine [cytosol] + H+ [cytosol]. L-asparagine reversible transport via proton symport, periplasmatic, no gene assigned.
- arsenite [extracellular space] ⇌ arsenite [periplasm]. arsenite diffusion extracellular to periplasm, no gene assigned.
- arsenite [periplasm] ⇌ arsenite [cytosol]. arsenite transport via diffusion, periplasmatic, no gene assigned.
- arsenate [extracellular space] ⇌ arsenate [periplasm]. arsenate diffusion extracellular to periplasm, no gene assigned.
- arsenate [periplasm] ⇌ arsenate [cytosol]. Arsenate transport via permease, periplasmatic, no gene assigned.
- L-aspartate [extracellular space] ⇌ L-aspartate [periplasm]. L-aspartate diffusion extracellular to periplasm, no gene assigned.
- L-aspartate [periplasm] + ATP [cytosol] + H2O [cytosol] → ADP [cytosol] + L-aspartate [cytosol] + H+ [cytosol] + phosphate [cytosol]. L-aspartate transport via ABC system, periplasmatic (EC 3.6.3.21), no gene assigned.
- L-aspartate [periplasm] + 2 H+ [periplasm] → L-aspartate [cytosol] + 2 H+ [cytosol]. Aspartate transport via proton symport (2 H) irreversible, periplasmatic, no gene assigned.
- L-aspartate [periplasm] + 3 H+ [periplasm] → L-aspartate [cytosol] + 3 H+ [cytosol]. L-asparate transport via proton symport (3 H), periplasmatic, no gene assigned.
- atorvastatin-acid [cytosol] → atorvastatin-acid [periplasm]. beta-glucuronidase reaction product export atorvastatin-acid, periplasmatic, no gene assigned.
- atorvastatin-acid [extracellular space] ⇌ atorvastatin-acid [periplasm]. atorvastatin-acid diffusion extracellular to periplasm, no gene assigned.
- atorvastatin-acyl-glucuronide / G2 [extracellular space] ⇌ atorvastatin-acyl-glucuronide / G2 [periplasm]. atorvastatin-acyl-glucuronide / G2 diffusion extracellular to periplasm, no gene assigned.
- atorvastatin-acyl-glucuronide / G2 [periplasm] + H+ [periplasm] → atorvastatin-acyl-glucuronide / G2 [cytosol] + H+ [cytosol]. Glucuronate transport in via proton symport atorvastatin-acyl-glucuronide / G2, periplasmatic, no gene assigned.
- atorvastatin-ether-glucuronide -G1 [extracellular space] ⇌ atorvastatin-ether-glucuronide -G1 [periplasm]. atorvastatin-ether-glucuronide -G1 diffusion extracellular to periplasm, no gene assigned.
- atorvastatin-ether-glucuronide -G1 [periplasm] + H+ [periplasm] → atorvastatin-ether-glucuronide -G1 [cytosol] + H+ [cytosol]. Glucuronate transport in via proton symport atorvastatin-ether-glucuronide -G1, periplasmatic, no gene assigned.
- atorvastatin-lactone-ether-glucuronide / G3 [extracellular space] ⇌ atorvastatin-lactone-ether-glucuronide / G3 [periplasm]. atorvastatin-lactone-ether-glucuronide / G3 diffusion extracellular to periplasm, no gene assigned.
- atorvastatin-lactone-ether-glucuronide / G3 [periplasm] + H+ [periplasm] → atorvastatin-lactone-ether-glucuronide / G3 [cytosol] + H+ [cytosol]. Glucuronate transport in via proton symport atorvastatin-lactone-ether-glucuronide / G3, periplasmatic, no gene assigned.
- atorvastatin-lactone [cytosol] → atorvastatin-lactone [periplasm]. beta-glucuronidase reaction product export atorvastatin-lactone, periplasmatic, no gene assigned.
- atorvastatin-lactone [extracellular space] ⇌ atorvastatin-lactone [periplasm]. atorvastatin-lactone diffusion extracellular to periplasm, no gene assigned.
- Bis-(P-Hydroxy-Phenyl)-Pyridyl-2-Methane Glucuronide [extracellular space] ⇌ Bis-(P-Hydroxy-Phenyl)-Pyridyl-2-Methane Glucuronide [periplasm]. Bis-(P-Hydroxy-Phenyl)-Pyridyl-2-Methane Glucuronide diffusion extracellular to periplasm, no gene assigned.
- Bis-(P-Hydroxy-Phenyl)-Pyridyl-2-Methane Glucuronide [periplasm] + H+ [periplasm] → Bis-(P-Hydroxy-Phenyl)-Pyridyl-2-Methane Glucuronide [cytosol] + H+ [cytosol]. Glucuronate transport in via proton symport Bis-(P-Hydroxy-Phenyl)-Pyridyl-2-Methane Glucuronide, periplasmatic, no gene assigned.
- (Bis-(P-Hydroxyphenyl)-Pyridyl-2-Methane [cytosol] → (Bis-(P-Hydroxyphenyl)-Pyridyl-2-Methane [periplasm]. beta-glucuronidase reaction product export (Bis-(P-Hydroxyphenyl)-Pyridyl-2-Methane, periplasmatic, no gene assigned.
- (Bis-(P-Hydroxyphenyl)-Pyridyl-2-Methane [extracellular space] ⇌ (Bis-(P-Hydroxyphenyl)-Pyridyl-2-Methane [periplasm]. (Bis-(P-Hydroxyphenyl)-Pyridyl-2-Methane diffusion extracellular to periplasm, no gene assigned.
- BILR 355 [cytosol] → BILR 355 [periplasm]. beta-glucuronidase reaction product export BILR 355, periplasmatic, no gene assigned.
- BILR 355 [extracellular space] ⇌ BILR 355 [periplasm]. BILR 355 diffusion extracellular to periplasm, no gene assigned.
- BILR M10 [extracellular space] ⇌ BILR M10 [periplasm]. BILR M10 diffusion extracellular to periplasm, no gene assigned.
- BILR M10 [periplasm] + H+ [periplasm] → BILR M10 [cytosol] + H+ [cytosol]. Glucuronate transport in via proton symport BILR M10, periplasmatic, no gene assigned.
- BILR M12 [extracellular space] ⇌ BILR M12 [periplasm]. BILR M12 diffusion extracellular to periplasm, no gene assigned.
- BILR M12 [periplasm] + H+ [periplasm] → BILR M12 [cytosol] + H+ [cytosol]. Glucuronate transport in via proton symport BILR M12, periplasmatic, no gene assigned.
- BILR M14 [cytosol] → BILR M14 [periplasm]. beta-glucuronidase reaction product export BILR M14, periplasmatic, no gene assigned.
- BILR M14 [extracellular space] ⇌ BILR M14 [periplasm]. BILR M14 diffusion extracellular to periplasm, no gene assigned.
- BILR M15 [extracellular space] ⇌ BILR M15 [periplasm]. BILR M15 diffusion extracellular to periplasm, no gene assigned.
- BILR M15 [periplasm] + H+ [periplasm] → BILR M15 [cytosol] + H+ [cytosol]. Glucuronate transport in via proton symport BILR M15, periplasmatic, no gene assigned.
- BILR M16 [extracellular space] ⇌ BILR M16 [periplasm]. BILR M16 diffusion extracellular to periplasm, no gene assigned.
- BILR M16 [periplasm] + H+ [periplasm] → BILR M16 [cytosol] + H+ [cytosol]. Glucuronate transport in via proton symport BILR M16, periplasmatic, no gene assigned.
- BILR M7 [cytosol] → BILR M7 [periplasm]. beta-glucuronidase reaction product export BILR M7, periplasmatic, no gene assigned.
- BILR M7 [extracellular space] ⇌ BILR M7 [periplasm]. BILR M7 diffusion extracellular to periplasm, no gene assigned.
- Bosentan Glucuronide [extracellular space] ⇌ Bosentan Glucuronide [periplasm]. Bosentan Glucuronide diffusion extracellular to periplasm, no gene assigned.
- Bosentan Glucuronide [periplasm] + H+ [periplasm] → Bosentan Glucuronide [cytosol] + H+ [cytosol]. Glucuronate transport in via proton symport Bosentan Glucuronide, periplasmatic, no gene assigned.
- Bosentan [cytosol] → Bosentan [periplasm]. beta-glucuronidase reaction product export Bosentan, periplasmatic, no gene assigned.
- Bosentan [extracellular space] ⇌ Bosentan [periplasm]. Bosentan diffusion extracellular to periplasm, no gene assigned.
- Biotin [extracellular space] ⇌ Biotin [periplasm]. Biotin diffusion extracellular to periplasm, no gene assigned.
- Biotin [periplasm] ⇌ Biotin [cytosol]. Biotin uptake via permease (reversible), periplasmatic, no gene assigned.
- butanesulfonate [extracellular space] ⇌ butanesulfonate [periplasm]. butanesulfonate diffusion extracellular to periplasm, no gene assigned.
- ATP [cytosol] + butanesulfonate [periplasm] + H2O [cytosol] → ADP [cytosol] + butanesulfonate [cytosol] + H+ [cytosol] + phosphate [cytosol]. butanesulfonate transport via ABC system, periplasmatic, no gene assigned.
- Butyrate [extracellular space] ⇌ Butyrate [periplasm]. butyrate diffusion extracellular to periplasm, no gene assigned.
- Butyrate [periplasm] + H+ [periplasm] ⇌ Butyrate [cytosol] + H+ [cytosol]. Butyrate Transport via Proton Symport, Reversible, periplasmatic, no gene assigned.
- Benzamide [periplasm] + H+ [periplasm] ⇌ Benzamide [cytosol] + H+ [cytosol]. Benzamide transport via proton symport, periplasm, no gene assigned.
- Benzoic Acid Glucuronide [extracellular space] ⇌ Benzoic Acid Glucuronide [periplasm]. Benzoic Acid Glucuronide diffusion extracellular to periplasm, no gene assigned.
- Benzoic Acid Glucuronide [periplasm] + H+ [periplasm] → Benzoic Acid Glucuronide [cytosol] + H+ [cytosol]. Glucuronate transport in via proton symport Benzoic Acid Glucuronide, periplasmatic, no gene assigned.
- benzoate [cytosol] → benzoate [periplasm]. beta-glucuronidase reaction product export Benzoate, periplasmatic, no gene assigned.
- benzoate [extracellular space] ⇌ benzoate [periplasm]. benzoate diffusion extracellular to periplasm, no gene assigned.
- chenodeoxycholate [extracellular space] ⇌ chenodeoxycholate [periplasm]. chenodeoxycholate diffusion extracellular to periplasm, no gene assigned.
- chenodeoxycholate [periplasm] + H+ [periplasm] ⇌ chenodeoxycholate [cytosol] + H+ [cytosol]. Bile acid transport, chenodeoxycholate, periplasmatic, no gene assigned.
- calcium(2+) [extracellular space] ⇌ calcium(2+) [periplasm]. calcium(2+) diffusion extracellular to periplasm (EC 3.6.3.8), no gene assigned.
- calcium(2+) [periplasm] + H+ [cytosol] → calcium(2+) [cytosol] + H+ [periplasm]. Calcium transport via proton antiport, irreversible, periplasmatic, no gene assigned.
- S-carboxy ibuprofen glucuronide [extracellular space] ⇌ S-carboxy ibuprofen glucuronide [periplasm]. S-carboxy ibuprofen glucuronide diffusion extracellular to periplasm, no gene assigned.
- S-carboxy ibuprofen glucuronide [periplasm] + H+ [periplasm] → S-carboxy ibuprofen glucuronide [cytosol] + H+ [cytosol]. Glucuronate transport in via proton symport (in),S-carboxy ibuprofen glucuronide, periplasmatic, no gene assigned.
- S-carboxy ibuprofen [cytosol] → S-carboxy ibuprofen [periplasm]. beta-glucuronidase reaction product export,S-carboxy ibuprofen, periplasmatic, no gene assigned.
- S-carboxy ibuprofen [extracellular space] ⇌ S-carboxy ibuprofen [periplasm]. S-carboxy ibuprofen diffusion extracellular to periplasm, no gene assigned.
- Cob(I)alamin [extracellular space] ⇌ Cob(I)alamin [periplasm]. Cob(I)alamin diffusion extracellular to periplasm, no gene assigned.
- ATP [cytosol] + Cob(I)alamin [periplasm] + H2O [cytosol] → ADP [cytosol] + Cob(I)alamin [cytosol] + H+ [cytosol] + phosphate [cytosol]. Cob(1)alamin transport via ABC system, periplasmatic (EC 3.6.3.33), no gene assigned.
- Cob(I)alamin [cytosol] → Cob(I)alamin [periplasm]. Cobalamin secretion, periplasmatic, no gene assigned.
- Cob(II)alamin [extracellular space] ⇌ Cob(II)alamin [periplasm]. Cob(II)alamin diffusion extracellular to periplasm, no gene assigned.
- ATP [cytosol] + Cob(II)alamin [periplasm] + H2O [cytosol] → ADP [cytosol] + Cob(II)alamin [cytosol] + H+ [cytosol] + phosphate [cytosol]. Cob(II)alamin transport via ABC system, periplasmatic, no gene assigned.
- Carbamazepine Glucuronide [extracellular space] ⇌ Carbamazepine Glucuronide [periplasm]. Carbamazepine Glucuronide diffusion extracellular to periplasm, no gene assigned.
- Carbamazepine Glucuronide [periplasm] + H+ [periplasm] → Carbamazepine Glucuronide [cytosol] + H+ [cytosol]. Glucuronate transport in via proton symport Carbamazepine Glucuronide, periplasmatic, no gene assigned.
- Carbamazepine [cytosol] → Carbamazepine [periplasm]. beta-glucuronidase reaction product export Carbamazepine, periplasmatic, no gene assigned.
- Carbamazepine [extracellular space] ⇌ Carbamazepine [periplasm]. Carbamazepine diffusion extracellular to periplasm, no gene assigned.
- ATP [cytosol] + Cadmium [cytosol] + H2O [cytosol] → ADP [cytosol] + Cadmium [periplasm] + H+ [cytosol] + phosphate [cytosol]. cadmium transport out via ABC system, periplasmatic, no gene assigned.
- Cadmium [extracellular space] ⇌ Cadmium [periplasm]. Cadmium diffusion extracellular to periplasm, no gene assigned.
- CD6168 Glucuronide [extracellular space] ⇌ CD6168 Glucuronide [periplasm]. CD6168 Glucuronide diffusion extracellular to periplasm, no gene assigned.
- CD6168 Glucuronide [periplasm] + H+ [periplasm] → CD6168 Glucuronide [cytosol] + H+ [cytosol]. Glucuronate transport in via proton symport CD6168 Glucuronide, periplasmatic, no gene assigned.
- CD6168 [cytosol] → CD6168 [periplasm]. beta-glucuronidase reaction product export CD6168, periplasmatic, no gene assigned.
- CD6168 [extracellular space] ⇌ CD6168 [periplasm]. CD6168 diffusion extracellular to periplasm, no gene assigned.
- L-cysteinylglycine [extracellular space] ⇌ L-cysteinylglycine [periplasm]. L-cysteinylglycine diffusion extracellular to periplasm, no gene assigned.
- ATP [cytosol] + L-cysteinylglycine [periplasm] + H2O [cytosol] → ADP [cytosol] + L-cysteinylglycine [cytosol] + H+ [cytosol] + phosphate [cytosol]. L-cysteinylglycine transport via ABC system, periplasmatic, no gene assigned.
- Chloramphenicol 3-Glucuronide [extracellular space] ⇌ Chloramphenicol 3-Glucuronide [periplasm]. Chloramphenicol 3-Glucuronide diffusion extracellular to periplasm, no gene assigned.
- Chloramphenicol 3-Glucuronide [periplasm] + H+ [periplasm] → Chloramphenicol 3-Glucuronide [cytosol] + H+ [cytosol]. Glucuronate transport in via proton symport Chloramphenicol 3-Glucuronide, periplasmatic, no gene assigned.
- Chloramphenicol [cytosol] → Chloramphenicol [periplasm]. beta-glucuronidase reaction product export Chloramphenicol, periplasmatic, no gene assigned.
- Chloramphenicol [extracellular space] ⇌ Chloramphenicol [periplasm]. Chloramphenicol diffusion extracellular to periplasm, no gene assigned.
- Cholate [extracellular space] ⇌ Cholate [periplasm]. Cholate diffusion extracellular to periplasm, no gene assigned.
- Cholate [periplasm] + H+ [periplasm] ⇌ Cholate [cytosol] + H+ [cytosol]. Bile acid transport, cholate, periplasmatic, no gene assigned.
- Choline [extracellular space] ⇌ Choline [periplasm]. Choline diffusion extracellular to periplasm, no gene assigned.
- Choline [periplasm] + H+ [periplasm] ⇌ Choline [cytosol] + H+ [cytosol]. choline transport via proton symport, reversible, periplasmatic, no gene assigned.
- Citrate [extracellular space] ⇌ Citrate [periplasm]. Citrate diffusion extracellular to periplasm, no gene assigned.
- Citrate [periplasm] + Succinate [cytosol] ⇌ Citrate [cytosol] + Succinate [periplasm]. Citrate transport via succinate antiport, periplasmatic, no gene assigned.
- 2 H+ [periplasm] + Succinate [periplasm] → 2 H+ [cytosol] + Succinate [cytosol]. succinate transport via proton symport (2 H), periplasmatic, no gene assigned.
- Succinate [cytosol] ⇌ Succinate [periplasm]. Succinate transport via diffusion, periplasmatic, no gene assigned.
- 3 H+ [periplasm] + Succinate [periplasm] → 3 H+ [cytosol] + Succinate [cytosol]. Succintate transport via proton symport (3 H), periplasmatic, no gene assigned.
- Succinate [extracellular space] ⇌ Succinate [periplasm]. Succinate diffusion extracellular to periplasm, no gene assigned.
- Carboxycelecoxib Glucuronide [extracellular space] ⇌ Carboxycelecoxib Glucuronide [periplasm]. Carboxycelecoxib Glucuronide diffusion extracellular to periplasm, no gene assigned.
- Carboxycelecoxib Glucuronide [periplasm] + H+ [periplasm] → Carboxycelecoxib Glucuronide [cytosol] + H+ [cytosol]. Glucuronate transport in via proton symport Carboxycelecoxib Glucuronide, periplasmatic, no gene assigned.
- Carboxycelecoxib [cytosol] → Carboxycelecoxib [periplasm]. beta-glucuronidase reaction product export Carboxycelecoxib, periplasmatic, no gene assigned.
- Carboxycelecoxib [extracellular space] ⇌ Carboxycelecoxib [periplasm]. Carboxycelecoxib diffusion extracellular to periplasm, no gene assigned.
- Celecoxib Glucuronide [extracellular space] ⇌ Celecoxib Glucuronide [periplasm]. Celecoxib Glucuronide diffusion extracellular to periplasm, no gene assigned.
- Celecoxib Glucuronide [periplasm] + H+ [periplasm] → Celecoxib Glucuronide [cytosol] + H+ [cytosol]. Glucuronate transport in via proton symport Celecoxib Glucuronide, periplasmatic, no gene assigned.
- Celecoxib [cytosol] → Celecoxib [periplasm]. beta-glucuronidase reaction product export Celecoxib, periplasmatic, no gene assigned.
- Celecoxib [extracellular space] ⇌ Celecoxib [periplasm]. Celecoxib diffusion extracellular to periplasm, no gene assigned.
- Clopidogrel Carboxylic Acid [cytosol] → Clopidogrel Carboxylic Acid [periplasm]. beta-glucuronidase reaction product export Clopidogrel Carboxylic Acid, periplasmatic, no gene assigned.
- Clopidogrel Carboxylic Acid [extracellular space] ⇌ Clopidogrel Carboxylic Acid [periplasm]. Clopidogrel Carboxylic Acid diffusion extracellular to periplasm, no gene assigned.
- Clopidogrel Acyl-Beta-D-Glucuronide [extracellular space] ⇌ Clopidogrel Acyl-Beta-D-Glucuronide [periplasm]. Clopidogrel Acyl-Beta-D-Glucuronide diffusion extracellular to periplasm, no gene assigned.
- Clopidogrel Acyl-Beta-D-Glucuronide [periplasm] + H+ [periplasm] → Clopidogrel Acyl-Beta-D-Glucuronide [cytosol] + H+ [cytosol]. Glucuronate transport in via proton symport Clopidogrel Acyl-Beta-D-Glucuronide, periplasmatic, no gene assigned.
- Chloride [extracellular space] ⇌ Chloride [periplasm]. Chloride diffusion extracellular to periplasm, no gene assigned.
- Chloride [periplasm] ⇌ Chloride [cytosol]. Major Facilitator(MFS) TCDB:2.A.1.14.6, periplasmatic, no gene assigned.
- CO2 [extracellular space] ⇌ CO2 [periplasm]. carbon dioxide diffusion extracellular to periplasm, no gene assigned.
- CO2 [periplasm] ⇌ CO2 [cytosol]. CO2 Transporter via Diffusion, periplasmatic, no gene assigned.
- Co2+ [extracellular space] ⇌ Co2+ [periplasm]. Co2+ diffusion extracellular to periplasm, no gene assigned.
- Co2+ [cytosol] ⇌ Co2+ [periplasm]. cobalt transport in/out via permease (no H+), periplasmatic, no gene assigned.
- L-Carnitine [extracellular space] ⇌ L-Carnitine [periplasm]. L-Carnitine diffusion extracellular to periplasm, no gene assigned.
- L-Carnitine [periplasm] + gamma-butyrobetaine [cytosol] ⇌ L-Carnitine [cytosol] + gamma-butyrobetaine [periplasm]. Carnitine/butyrobetaine antiporter, periplasmatic, no gene assigned.
- gamma-butyrobetaine [extracellular space] ⇌ gamma-butyrobetaine [periplasm]. gamma-butyrobetaine diffusion extracellular to periplasm, no gene assigned.
- cerivastatin-M1 [cytosol] → cerivastatin-M1 [periplasm]. beta-glucuronidase reaction product export cerivastatin-M1, periplasmatic, no gene assigned.
- cerivastatin-M1 [extracellular space] ⇌ cerivastatin-M1 [periplasm]. cerivastatin-M1 diffusion extracellular to periplasm, no gene assigned.
- cerivastatin-M23 [cytosol] → cerivastatin-M23 [periplasm]. beta-glucuronidase reaction product export cerivastatin-M23, periplasmatic, no gene assigned.
- cerivastatin-M23 [extracellular space] ⇌ cerivastatin-M23 [periplasm]. cerivastatin-M23 diffusion extracellular to periplasm, no gene assigned.
- cytosine [extracellular space] ⇌ cytosine [periplasm]. cytosine diffusion extracellular to periplasm, no gene assigned.
- cytosine [periplasm] + H+ [periplasm] → cytosine [cytosol] + H+ [cytosol]. cytosine transport in via proton symport, periplasmatic, no gene assigned.
- crotonobetaine [extracellular space] ⇌ crotonobetaine [periplasm]. crotonobetaine diffusion extracellular to periplasm, no gene assigned.
- crotonobetaine [cytosol] → crotonobetaine [periplasm]. Crotonobetaine transport, periplasmatic, no gene assigned.
- Cu2+ [extracellular space] ⇌ Cu2+ [periplasm]. Cu2+ diffusion extracellular to periplasm, no gene assigned.
- ATP [cytosol] + Cu2+ [periplasm] + H2O [cytosol] → ADP [cytosol] + Cu2+ [cytosol] + H+ [cytosol] + phosphate [cytosol]. Copper transport via ABC system, periplasmatic, no gene assigned.